Fatty acid synthesis in Streptococcus sanguinis VMC66
Subsystem of AGORA2 Streptococcus sanguinis VMC66, a genome-scale metabolic model of Streptococcus sanguinis VMC66, version 2.01. It holds 105 reactions and 5 genes.

- 10-methyl-undecanoyl-ACP + H+ + Malonyl-[acyl-carrier protein] → 12-methyl-3-oxo-tridecanoyl-ACP + acyl carrier protein + CO2 in the cytosol. 10-methyl-undecanoyl-ACPmalonyl-[acyl-carrier-protein] C-acyltransferase (decarboxylating) (EC 2.3.1.41), encoded by HMPREF9398_RS10535 and HMPREF9398_RS10510.
- 12-methyl-3-oxo-tridecanoyl-ACP + H+ + NADPH ⇌ 12-methyl-3-hydroxy-tridecanoyl-ACP + NADP+ in the cytosol. 12-methyl-3-oxo-tridecanoyl-ACPNADP+ oxidoreductase (EC 1.1.1.100), encoded by HMPREF9398_RS10530.
- 12-methyl-tridecanoyl-ACP + H+ + Malonyl-[acyl-carrier protein] → 14-methyl-3-oxo-pentadecanoyl-ACP + acyl carrier protein + CO2 in the cytosol. 12-methyl-tridecanoyl-ACPmalonyl-[acyl-carrier-protein] C-acyltransferase (decarboxylating) (EC 2.3.1.41), encoded by HMPREF9398_RS10510 and HMPREF9398_RS10535.
- 14-methyl-3-oxo-pentadecanoyl-ACP + H+ + NADPH ⇌ 14-methyl-3-hydroxy-pentadecanoyl-ACP + NADP+ in the cytosol. 14-methyl-3-oxo-pentadecanoyl-ACPNADP+ oxidoreductase (EC 1.1.1.100), encoded by HMPREF9398_RS10530.
- 2-methylpropionyl-ACP,isobutyryl-ACP + H+ + Malonyl-[acyl-carrier protein] → 4-methyl-3-oxo-pentanoyl-ACP + acyl carrier protein + CO2 in the cytosol. 2-methylpropionyl-ACPmalonyl-[acyl-carrier-protein] C-acyltransferase (decarboxylating) (EC 2.3.1.41), encoded by HMPREF9398_RS10535 and HMPREF9398_RS10510.
- 4-methyl-3-oxo-pentanoyl-ACP + H+ + NADPH ⇌ 4-methyl-3-hydroxy-pentanoyl-ACP + NADP+ in the cytosol. 4-methyl-3-oxo-pentanoyl-ACPNADP+ oxidoreductase (EC 1.1.1.100), encoded by HMPREF9398_RS10530.
- 3-methylbutanoyl-ACP,isovaleryl-ACP + H+ + Malonyl-[acyl-carrier protein] → 5-methyl-3-oxo-hexanoyl-ACP + acyl carrier protein + CO2 in the cytosol. 3-methylbutanoyl-ACPmalonyl-[acyl-carrier-protein] C-acyltransferase (decarboxylating) (EC 2.3.1.41), encoded by HMPREF9398_RS10510 and HMPREF9398_RS10535.
- 5-methyl-3-oxo-hexanoyl-ACP + H+ + NADPH ⇌ 5-methyl-3-hydroxy-hexanoyl-ACP + NADP+ in the cytosol. 5-methyl-3-oxo-hexanoyl-ACPNADP+ oxidoreductase (EC 1.1.1.100), encoded by HMPREF9398_RS10530.
- 5-methyl-3-hydroxy-hexanoyl-ACP → 5-methyl-trans-hex-2-enoyl-ACP + H2O in the cytosol. 5-methyl-3-hydroxy-hexanoyl-ACP hydro-lyase (EC 4.2.1.59), no gene assigned.
- 5-methyl-trans-hex-2-enoyl-ACP + H+ + NADPH → 5-methyl-hexanoyl-ACP + NADP+ in the cytosol. 5mthex2eACP[c][e]:nad[c]P+ oxidoreductase (A-specific) (EC 1.3.1.10), no gene assigned.
- 5-methyl-hexanoyl-ACP + H+ + Malonyl-[acyl-carrier protein] → 7-methyl-3-oxo-octanoyl-ACP + acyl carrier protein + CO2 in the cytosol. 5-methyl-hexanoyl-ACPmalonyl-[acyl-carrier-protein] C-acyltransferase (decarboxylating) (EC 2.3.1.41), encoded by HMPREF9398_RS10535 and HMPREF9398_RS10510.
- 7-methyl-3-oxo-octanoyl-ACP + H+ + NADPH ⇌ 7-methyl-3-hydroxy-octanoyl-ACP + NADP+ in the cytosol. 7-methyl-3-oxo-octanoyl-ACPNADP+ oxidoreductase (EC 1.1.1.100), encoded by HMPREF9398_RS10530.
- 7-methyl-3-hydroxy-octanoyl-ACP → 7-methyl-trans-oct-2-enoyl-ACP + H2O in the cytosol. 7-methyl-3-hydroxy-octanoyl-ACP hydro-lyase (EC 4.2.1.59), no gene assigned.
- 7-methyl-trans-oct-2-enoyl-ACP + H+ + NADPH → 7-methyl-octanoyl-ACP + NADP+ in the cytosol. 7mtoct2eACP[c][e]:nad[c]P+ oxidoreductase (A-specific) (EC 1.3.1.10), no gene assigned.
- 7-methyl-octanoyl-ACP + H+ + Malonyl-[acyl-carrier protein] → 9-methyl-3-oxo-decanoyl-ACP + acyl carrier protein + CO2 in the cytosol. 7-methyl-octanoyl-ACPmalonyl-[acyl-carrier-protein] C-acyltransferase (decarboxylating) (EC 2.3.1.41), encoded by HMPREF9398_RS10535 and HMPREF9398_RS10510.
- 9-methyl-3-oxo-decanoyl-ACP + H+ + NADPH ⇌ 9-methyl-3-hydroxy-decanoyl-ACP + NADP+ in the cytosol. 9-methyl-3-oxo-decanoyl-ACPNADP+ oxidoreductase (EC 1.1.1.100), encoded by HMPREF9398_RS10530.
- 9-methyl-3-hydroxy-decanoyl-ACP → 9-methyl-trans-dec-2-enoyl-ACP + H2O in the cytosol. 9-methyl-3-hydroxy-decanoyl-ACP hydro-lyase (EC 4.2.1.59), no gene assigned.
- 9-methyl-trans-dec-2-enoyl-ACP + H+ + NADPH → 9-methyl-decanoyl-ACP + NADP+ in the cytosol. 9mtdec2eACP[c][e]:nad[c]P+ oxidoreductase (A-specific (EC 1.3.1.10), no gene assigned.
- 9-methyl-decanoyl-ACP + H+ + Malonyl-[acyl-carrier protein] → 11-methyl-3-oxo-dodecanoyl-ACP + acyl carrier protein + CO2 in the cytosol. 9-methyl-decanoyl-ACPmalonyl-[acyl-carrier-protein] C-acyltransferase (decarboxylating) (EC 2.3.1.41), encoded by HMPREF9398_RS10510 and HMPREF9398_RS10535.
- 11-methyl-3-oxo-dodecanoyl-ACP + H+ + NADPH ⇌ 11-methyl-3-hydroxy-dodecanoyl-ACP + NADP+ in the cytosol. 11-methyl-3-oxo-dodecanoyl-ACPNADP+ oxidoreductase (EC 1.1.1.100), encoded by HMPREF9398_RS10530.
- 11-methyl-3-hydroxy-dodecanoyl-ACP → 11-methyl-trans-dodec-2-enoyl-ACP + H2O in the cytosol. 11-methyl-3-hydroxy-dodecanoyl-ACP hydro-lyase (EC 4.2.1.59), no gene assigned.
- 11-methyl-trans-dodec-2-enoyl-ACP + H+ + NADPH → 11-methyl-dodecanoyl-ACP + NADP+ in the cytosol. 11mtddec2eACP[c][e]:nad[c]P+ oxidoreductase (A-specific) (EC 1.3.1.10), no gene assigned.
- 11-methyl-dodecanoyl-ACP + H+ + Malonyl-[acyl-carrier protein] → 13-methyl-3-oxo-tetra-decanoyl-ACP + acyl carrier protein + CO2 in the cytosol. 11-methyl-dodecanoyl-ACPmalonyl-[acyl-carrier-protein] C-acyltransferase (decarboxylating) (EC 2.3.1.41), encoded by HMPREF9398_RS10535 and HMPREF9398_RS10510.
- 13-methyl-3-oxo-tetra-decanoyl-ACP + H+ + NADPH ⇌ 13-methyl-3-hydroxy-tetra-decanoyl-ACP + NADP+ in the cytosol. 13-methyl-3-oxo-tetra-decanoyl-ACPNADP+ oxidoreductase (EC 1.1.1.100), encoded by HMPREF9398_RS10530.
- 13-methyl-3-hydroxy-tetra-decanoyl-ACP → 13-methyl-trans-tetra-dec-2-enoyl-ACP + H2O in the cytosol. 13-methyl-3-hydroxy-tetra-decanoyl-ACP hydro-lyase (EC 4.2.1.59), no gene assigned.
- 13-methyl-trans-tetra-dec-2-enoyl-ACP + H+ + NADPH → 13-methyl-tetra-decanoyl-ACP + NADP+ in the cytosol. 13mtmrs2eACP[c][e]:nad[c]P+ oxidoreductase (A-specific) (EC 1.3.1.10), no gene assigned.
- 13-methyl-tetra-decanoyl-ACP + H+ + Malonyl-[acyl-carrier protein] → 15-methyl-3-oxo-hexa-decanoyl-ACP + acyl carrier protein + CO2 in the cytosol. 13-methyl-tetra-decanoyl-ACPmalonyl-[acyl-carrier-protein] C-acyltransferase (decarboxylating) (EC 2.3.1.41), encoded by HMPREF9398_RS10510 and HMPREF9398_RS10535.
- 15-methyl-3-oxo-hexa-decanoyl-ACP + H+ + NADPH ⇌ 15-methyl-3-hydroxy-hexa-decanoyl-ACP + NADP+ in the cytosol. 15-methyl-3-oxo-hexa-decanoyl-ACPNADP+ oxidoreductase (EC 1.1.1.100), encoded by HMPREF9398_RS10530.
- 15-methyl-3-hydroxy-hexa-decanoyl-ACP → 15-methyl-trans-hexa-dec-2-enoyl-ACP + H2O in the cytosol. 15-methyl-3-hydroxy-hexa-decanoyl-ACP hydro-lyase (EC 4.2.1.59), no gene assigned.
- 15-methyl-trans-hexa-dec-2-enoyl-ACP + H+ + NADPH → 15-methyl-hexa-decanoyl-ACP + NADP+ in the cytosol. 15mtpalm2eACP[c][e]:nad[c]P+ oxidoreductase (A-specific) (EC 1.3.1.10), no gene assigned.
- 2-methylbutanoyl-ACP,2-methylbutyryl-ACP + H+ + Malonyl-[acyl-carrier protein] → 4-methyl-3-oxo-hexanoyl-ACP + acyl carrier protein + CO2 in the cytosol. 4-methyl-3-oxo-hexanoyl-ACPmalonyl-[acyl-carrier-protein] C-acyltransferase (decarboxylating) (EC 2.3.1.41), encoded by HMPREF9398_RS10535 and HMPREF9398_RS10510.
- 4-methyl-3-oxo-hexanoyl-ACP + H+ + NADPH ⇌ 4-methyl-3-hydroxy-hexanoyl-ACP + NADP+ in the cytosol. 4-methyl-3-oxo-hexanoyl-ACPNADP+ oxidoreductase (EC 1.1.1.100), encoded by HMPREF9398_RS10530.
- 4-methyl-3-hydroxy-hexanoyl-ACP → 4-methyl-trans-hex-2-enoyl-ACP + H2O in the cytosol. 4-methyl-3-hydroxy-hexanoyl-ACP hydro-lyase (EC 4.2.1.59), no gene assigned.
- 4-methyl-trans-hex-2-enoyl-ACP + H+ + NADPH → 4-methyl-hexanoyl-ACP + NADP+ in the cytosol. 4mthex2eACP[c][e]:nad[c]P+ oxidoreductase (A-specific) (EC 1.3.1.10), no gene assigned.
- 4-methyl-hexanoyl-ACP + H+ + Malonyl-[acyl-carrier protein] → 6-methyl-3-oxo-octanoyl-ACP + acyl carrier protein + CO2 in the cytosol. 4-methyl-hexanoyl-ACPmalonyl-[acyl-carrier-protein] C-acyltransferase (decarboxylating) (EC 2.3.1.41), encoded by HMPREF9398_RS10535 and HMPREF9398_RS10510.
- 6-methyl-3-oxo-octanoyl-ACP + H+ + NADPH ⇌ 6-methyl-3-hydroxy-octanoyl-ACP + NADP+ in the cytosol. 6-methyl-3-oxo-octanoyl-ACPNADP+ oxidoreductase (EC 1.1.1.100), encoded by HMPREF9398_RS10530.
- 6-methyl-3-hydroxy-octanoyl-ACP → 6-methyl-trans-oct-2-enoyl-ACP + H2O in the cytosol. 6-methyl-3-hydroxy-octanoyl-ACP hydro-lyase (EC 4.2.1.59), no gene assigned.
- 6-methyl-trans-oct-2-enoyl-ACP + H+ + NADPH → 6-methyl-octanoyl-ACP + NADP+ in the cytosol. 6mtoct2eACP[c][e]:nad[c]P+ oxidoreductase (A-specific) (EC 1.3.1.10), no gene assigned.
- 6-methyl-octanoyl-ACP + H+ + Malonyl-[acyl-carrier protein] → 8-methyl-3-oxo-decanoyl-ACP + acyl carrier protein + CO2 in the cytosol. 6-methyl-octanoyl-ACPmalonyl-[acyl-carrier-protein] C-acyltransferase (decarboxylating) (EC 2.3.1.41), encoded by HMPREF9398_RS10535 and HMPREF9398_RS10510.
- 8-methyl-3-oxo-decanoyl-ACP + H+ + NADPH ⇌ 8-methyl-3-hydroxy-decanoyl-ACP + NADP+ in the cytosol. 8-methyl-3-oxo-decanoyl-ACPNADP+ oxidoreductase (EC 1.1.1.100), encoded by HMPREF9398_RS10530.
- 8-methyl-3-hydroxy-decanoyl-ACP → 8-methyl-trans-dec-2-enoyl-ACP + H2O in the cytosol. 8-methyl-3-hydroxy-decanoyl-ACP hydro-lyase (EC 4.2.1.59), no gene assigned.
- 8-methyl-trans-dec-2-enoyl-ACP + H+ + NADPH → 8-methyl-decanoyl-ACP + NADP+ in the cytosol. 8mtdec2eACP[c][e]:nad[c]P+ oxidoreductase (A-specific) (EC 1.3.1.10), no gene assigned.
- 8-methyl-decanoyl-ACP + H+ + Malonyl-[acyl-carrier protein] → 10-methyl-3-oxo-dodecanoyl-ACP + acyl carrier protein + CO2 in the cytosol. 8-methyl-decanoyl-ACPmalonyl-[acyl-carrier-protein] C-acyltransferase (decarboxylating) (EC 2.3.1.41), encoded by HMPREF9398_RS10510 and HMPREF9398_RS10535.
- 10-methyl-3-oxo-dodecanoyl-ACP + H+ + NADPH ⇌ 10-methyl-3-hydroxy-dodecanoyl-ACP + NADP+ in the cytosol. 10-methyl-3-oxo-dodecanoyl-ACPNADP+ oxidoreductase (EC 1.1.1.100), encoded by HMPREF9398_RS10530.
- 10-methyl-3-hydroxy-dodecanoyl-ACP → 10-methyl-trans-dodec-2-enoyl-ACP + H2O in the cytosol. 10-methyl-3-hydroxy-dodecanoyl-ACP hydro-lyase (EC 4.2.1.59), no gene assigned.
- 10-methyl-trans-dodec-2-enoyl-ACP + H+ + NADPH → 10-methyl-dodecanoyl-ACP + NADP+ in the cytosol. 10mtddec2eACP[c][e]:nad[c]P+ oxidoreductase (A-specific) (EC 1.3.1.10), no gene assigned.
- 10-methyl-dodecanoyl-ACP + H+ + Malonyl-[acyl-carrier protein] → 12-methyl-3-oxo-tetra-decanoyl-ACP + acyl carrier protein + CO2 in the cytosol. 10-methyl-dodecanoyl-ACPmalonyl-[acyl-carrier-protein] C-acyltransferase (decarboxylating) (EC 2.3.1.41), encoded by HMPREF9398_RS10510 and HMPREF9398_RS10535.
- 12-methyl-3-oxo-tetra-decanoyl-ACP + H+ + NADPH ⇌ 12-methyl-3-hydroxy-tetra-decanoyl-ACP + NADP+ in the cytosol. 12-methyl-3-oxo-tetra-decanoyl-ACPNADP+ oxidoreductase (EC 1.1.1.100), encoded by HMPREF9398_RS10530.
- 12-methyl-3-hydroxy-tetra-decanoyl-ACP → 12-methyl-trans-tetra-dec-2-enoyl-ACP + H2O in the cytosol. 12-methyl-3-hydroxy-tetra-decanoyl-ACP hydro-lyase (EC 4.2.1.59), no gene assigned.
- 12-methyl-trans-tetra-dec-2-enoyl-ACP + H+ + NADPH → 12-methyl-tetra-decanoyl-ACP + NADP+ in the cytosol. 12mtmrs2eACP[c][e]:nad[c]P+ oxidoreductase (A-specific) (EC 1.3.1.10), no gene assigned.
- 12-methyl-tetra-decanoyl-ACP + H+ + Malonyl-[acyl-carrier protein] → 14-methyl-3-oxo-hexa-decanoyl-ACP + acyl carrier protein + CO2 in the cytosol. 12-methyl-tetra-decanoyl-ACPmalonyl-[acyl-carrier-protein] C-acyltransferase (decarboxylating) (EC 2.3.1.41), encoded by HMPREF9398_RS10535 and HMPREF9398_RS10510.
- 14-methyl-3-oxo-hexa-decanoyl-ACP + H+ + NADPH ⇌ 14-methyl-3-hydroxy-hexa-decanoyl-ACP + NADP+ in the cytosol. 14-methyl-3-oxo-hexa-decanoyl-ACPNADP+ oxidoreductase (EC 1.1.1.100), encoded by HMPREF9398_RS10530.
- 14-methyl-3-hydroxy-hexa-decanoyl-ACP → 14-methyl-trans-hexa-dec-2-enoyl-ACP + H2O in the cytosol. 14-methyl-3-hydroxy-hexa-decanoyl-ACP hydro-lyase (EC 4.2.1.59), no gene assigned.
- 14-methyl-trans-hexa-dec-2-enoyl-ACP + H+ + NADPH → 14-methyl-hexa-decanoyl-ACP + NADP+ in the cytosol. 14mtpalm2eACP[c][e]:nad[c]P+ oxidoreductase (A-specific) (EC 1.3.1.10), no gene assigned.
- 4-methyl-pentanoyl-ACP + H+ + Malonyl-[acyl-carrier protein] → 6-methyl-3-oxo-heptanoyl-ACP + acyl carrier protein + CO2 in the cytosol. 4-methyl-pentanoyl-ACPmalonyl-[acyl-carrier-protein] C-acyltransferase (decarboxylating) (EC 2.3.1.41), encoded by HMPREF9398_RS10535 and HMPREF9398_RS10510.
- 6-methyl-3-oxo-heptanoyl-ACP + H+ + NADPH ⇌ 6-methyl-3-hydroxy-heptanoyl-ACP + NADP+ in the cytosol. 6-methyl-3-oxo-heptanoyl-ACPNADP+ oxidoreductase (EC 1.1.1.100), encoded by HMPREF9398_RS10530.
- 6-methyl-heptanoyl-ACP + H+ + Malonyl-[acyl-carrier protein] → 8-methyl-3-oxo-nonanoyl-ACP + acyl carrier protein + CO2 in the cytosol. 6-methyl-heptanoyl-ACPmalonyl-[acyl-carrier-protein] C-acyltransferase (decarboxylating) (EC 2.3.1.41), encoded by HMPREF9398_RS10535 and HMPREF9398_RS10510.
- 8-methyl-3-oxo-nonanoyl-ACP + H+ + NADPH ⇌ 8-methyl-3-hydroxy-nonanoyl-ACP + NADP+ in the cytosol. 8-methyl-3-oxo-nonanoyl-ACPNADP+ oxidoreductase (EC 1.1.1.100), encoded by HMPREF9398_RS10530.
- 8-methyl-nonanoyl-ACP + H+ + Malonyl-[acyl-carrier protein] → 10-methyl-3-oxo-undecanoyl-ACP + acyl carrier protein + CO2 in the cytosol. 8-methyl-nonanoyl-ACPmalonyl-[acyl-carrier-protein] C-acyltransferase (decarboxylating) (EC 2.3.1.41), encoded by HMPREF9398_RS10535 and HMPREF9398_RS10510.
- 10-methyl-3-oxo-undecanoyl-ACP + H+ + NADPH ⇌ 10-methyl-3-hydroxy-undecanoyl-ACP + NADP+ in the cytosol. 10-methyl-3-oxo-undecanoyl-ACPNADP+ oxidoreductase (EC 1.1.1.100), encoded by HMPREF9398_RS10530.
- (S)-3-hydroxybutanoyl-CoA(4-) ⇌ crotonoyl-CoA(4-) + H2O in the cytosol. 3-hydroxyacyl-CoA dehydratase (3-hydroxybutanoyl-CoA) (EC 4.2.1.17), encoded by WP_002893616.1.
- 2-Methylprop-2-enoyl-CoA + H2O → (S)-3-Hydroxyisobutyryl-CoA in the cytosol. 3-hydroxyacyl-CoA dehydratase (3-hydroxyisobutyryl-CoA) (EC 4.2.1.17), encoded by WP_002893616.1.
- (S)-3-Hydroxyoctanoyl-CoA ⇌ H2O + trans-Oct-2-enoyl-CoA in the cytosol. 3-hydroxyacyl-CoA dehydratase (3-hydroxyoctanoyl-CoA) (EC 4.2.1.17), encoded by WP_002893616.1.
- H+ + NADH + trans-Oct-2-enoyl-CoA → NAD+ + Octanoyl-CoA (n-C8:0CoA) in the cytosol. acyl-CoA dehydrogenase (octanoyl-CoA), reversed (EC 1.3.8.7, 1.3.8.8), encoded by HMPREF9398_RS10570.
- (S)-3-Hydroxydecanoyl-CoA ⇌ trans-Dec-2-enoyl-CoA + H2O in the cytosol. 3-hydroxyacyl-CoA dehydratase (3-hydroxydecanoyl-CoA) (EC 4.2.1.17), encoded by WP_002893616.1.
- trans-Dec-2-enoyl-CoA + H+ + NADH → Decanoyl-CoA (n-C10:0CoA) + NAD+ in the cytosol. acyl-CoA dehydrogenase (decanoyl-CoA), reversed (EC 1.3.8.7, 1.3.8.8), encoded by HMPREF9398_RS10570.
- (S)-3-Hydroxydodecanoyl-CoA ⇌ trans-Dodec-2-enoyl-CoA + H2O in the cytosol. 3-hydroxyacyl-CoA dehydratase (3-hydroxydodecanoyl-CoA) (EC 4.2.1.17), encoded by WP_002893616.1.
- trans-Dodec-2-enoyl-CoA + H+ + NADH → Dodecanoyl-CoA (n-C12:0CoA) + NAD+ in the cytosol. acyl-CoA dehydrogenase (dodecanoyl-CoA), reversed (EC 1.3.8.7, 1.3.8.8), encoded by HMPREF9398_RS10570.
- (S)-3-Hydroxytetradecanoyl-CoA ⇌ H2O + trans-Tetradec-2-enoyl-CoA in the cytosol. 3-hydroxyacyl-CoA dehydratase (3-hydroxytetradecanoyl-CoA) (EC 4.2.1.17), encoded by WP_002893616.1.
- H+ + NADH + trans-Tetradec-2-enoyl-CoA → NAD+ + Tetradecanoyl-CoA (n-C14:0CoA) in the cytosol. acyl-CoA dehydrogenase (tetradecanoyl-CoA), reversed (EC 1.3.8.7, 1.3.8.8), encoded by HMPREF9398_RS10570.
- (S)-3-Hydroxyhexadecanoyl-CoA ⇌ H2O + trans-Hexadec-2-enoyl-CoA in the cytosol. 3-hydroxyacyl-CoA dehydratase (3-hydroxyhexadecanoyl-CoA) (EC 4.2.1.17), encoded by WP_002893616.1.
- H+ + trans-Hexadec-2-enoyl-CoA + NADH → NAD+ + Palmitoyl-CoA (n-C16:0CoA) in the cytosol. acyl-CoA dehydrogenase (hexadecanoyl-CoA), irreversible (EC 1.3.8.7, 1.3.8.8), encoded by HMPREF9398_RS10570.
- 2-methylcrotonoyl-CoA(4-) + H2O ⇌ (2S,3S)-3-hydroxy-2-methylbutanoyl-CoA(4-) in the cytosol. 2-Methylprop-2-enoyl-CoA (2-Methylbut-2-enoyl-CoA) (EC 4.2.1.17), encoded by WP_002893616.1.
- Acetyl-ACP + H+ + Malonyl-[acyl-carrier protein] → acyl carrier protein + Acetoacetyl-ACP + CO2 in the cytosol. beta-ketoacyl-ACP synthase (EC 2.3.1.41), encoded by HMPREF9398_RS10510 and HMPREF9398_RS10535.
- Acetoacetyl-ACP + H+ + NADPH ⇌ (3R)-3-Hydroxyacyl-[acyl-carrier protein] + NADP+ in the cytosol. 3-oxoacyl-[acyl-carrier-protein] reductase (n-C4:0) (EC 1.1.1.100), encoded by HMPREF9398_RS10530.
- (3R)-3-Hydroxyacyl-[acyl-carrier protein] → But-2-enoyl-[acyl-carrier protein] + H2O in the cytosol. 3-hydroxyacyl-[acyl-carrier-protein] dehydratase (n-C4:0) (EC 4.2.1.59), no gene assigned.
- But-2-enoyl-[acyl-carrier protein] + H+ + NADH → Butyryl-ACP (n-C4:0ACP) + NAD+ in the cytosol. enoyl-[acyl-carrier-protein] reductase (NADH) (n-C4:0) (EC 1.3.1.9), no gene assigned.
- Butyryl-ACP (n-C4:0ACP) + H+ + Malonyl-[acyl-carrier protein] → 3-Oxohexanoyl-[acyl-carrier protein] + acyl carrier protein + CO2 in the cytosol. 3-oxoacyl-[acyl-carrier-protein] synthase (n-C6:0) (EC 2.3.1.41), encoded by HMPREF9398_RS10510 and HMPREF9398_RS10535.
- 3-Oxohexanoyl-[acyl-carrier protein] + H+ + NADPH ⇌ (R)-3-Hydroxyhexanoyl-[acyl-carrier protein] + NADP+ in the cytosol. 3-oxoacyl-[acyl-carrier-protein] reductase (n-C6:0) (EC 1.1.1.100), encoded by HMPREF9398_RS10530.
- (R)-3-Hydroxyhexanoyl-[acyl-carrier protein] → H2O + trans-Hex-2-enoyl-[acyl-carrier protein] in the cytosol. 3-hydroxyacyl-[acyl-carrier-protein] dehydratase (n-C6:0) (EC 4.2.1.59), no gene assigned.
- H+ + NADH + trans-Hex-2-enoyl-[acyl-carrier protein] → Hexanoyl-ACP (n-C6:0ACP) + NAD+ in the cytosol. enoyl-[acyl-carrier-protein] reductase (NADH) (n-C6:0) (EC 1.3.1.9), no gene assigned.
- H+ + Hexanoyl-ACP (n-C6:0ACP) + Malonyl-[acyl-carrier protein] → 3-Oxooctanoyl-[acyl-carrier protein] + acyl carrier protein + CO2 in the cytosol. 3-oxoacyl-[acyl-carrier-protein] synthase (n-C8:0) (EC 2.3.1.41), encoded by HMPREF9398_RS10535 and HMPREF9398_RS10510.
- 3-Oxooctanoyl-[acyl-carrier protein] + H+ + NADPH ⇌ (R)-3-Hydroxyoctanoyl-[acyl-carrier protein] + NADP+ in the cytosol. 3-oxoacyl-[acyl-carrier-protein] reductase (n-C8:0) (EC 1.1.1.100), encoded by HMPREF9398_RS10530.
- (R)-3-Hydroxyoctanoyl-[acyl-carrier protein] → H2O + trans-Oct-2-enoyl-[acyl-carrier protein] in the cytosol. 3-hydroxyacyl-[acyl-carrier-protein] dehydratase (n-C8:0) (EC 4.2.1.59), no gene assigned.
- H+ + NADH + trans-Oct-2-enoyl-[acyl-carrier protein] → NAD+ + Octanoyl-ACP (n-C8:0ACP) in the cytosol. enoyl-[acyl-carrier-protein] reductase (NADH) (n-C8:0) (EC 1.3.1.9), no gene assigned.
- H+ + Malonyl-[acyl-carrier protein] + Octanoyl-ACP (n-C8:0ACP) → 3-Oxodecanoyl-[acyl-carrier protein] + acyl carrier protein + CO2 in the cytosol. 3-oxoacyl-[acyl-carrier-protein] synthase (n-C10:0) (EC 2.3.1.41), encoded by HMPREF9398_RS10510 and HMPREF9398_RS10535.
- 3-Oxodecanoyl-[acyl-carrier protein] + H+ + NADPH ⇌ (R)-3-Hydroxydecanoyl-[acyl-carrier protein] + NADP+ in the cytosol. 3-oxoacyl-[acyl-carrier-protein] reductase (n-C10:0) (EC 1.1.1.100), encoded by HMPREF9398_RS10530.
- (R)-3-Hydroxydecanoyl-[acyl-carrier protein] → H2O + trans-Dec-2-enoyl-[acyl-carrier protein] in the cytosol. 3-hydroxyacyl-[acyl-carrier-protein] dehydratase (n-C10:0) (EC 4.2.1.59), no gene assigned.
- H+ + NADH + trans-Dec-2-enoyl-[acyl-carrier protein] → Decanoyl-ACP (n-C10:0ACP) + NAD+ in the cytosol. enoyl-[acyl-carrier-protein] reductase (NADH) (n-C10:0) (EC 1.3.1.9), no gene assigned.
- Decanoyl-ACP (n-C10:0ACP) + H+ + Malonyl-[acyl-carrier protein] → 3-Oxododecanoyl-[acyl-carrier protein] + acyl carrier protein + CO2 in the cytosol. 3-oxoacyl-[acyl-carrier-protein] synthase (n-C12:0) (EC 2.3.1.41), encoded by HMPREF9398_RS10535 and HMPREF9398_RS10510.
- 3-Oxododecanoyl-[acyl-carrier protein] + H+ + NADPH ⇌ (R)-3-Hydroxydodecanoyl-[acyl-carrier protein] + NADP+ in the cytosol. 3-oxoacyl-[acyl-carrier-protein] reductase (n-C12:0) (EC 1.1.1.100), encoded by HMPREF9398_RS10530.
- (R)-3-Hydroxydodecanoyl-[acyl-carrier protein] → H2O + trans-Dodec-2-enoyl-[acyl-carrier protein] in the cytosol. 3-hydroxyacyl-[acyl-carrier-protein] dehydratase (n-C12:0) (EC 4.2.1.59), no gene assigned.
- H+ + NADH + trans-Dodec-2-enoyl-[acyl-carrier protein] → Dodecanoyl-ACP (n-C12:0ACP) + NAD+ in the cytosol. enoyl-[acyl-carrier-protein] reductase (NADH) (n-C12:0) (EC 1.3.1.9), no gene assigned.
- Dodecanoyl-ACP (n-C12:0ACP) + H+ + Malonyl-[acyl-carrier protein] → 3-Oxotetradecanoyl-[acyl-carrier protein] + acyl carrier protein + CO2 in the cytosol. 3-oxoacyl-[acyl-carrier-protein] synthase (n-C14:0) (EC 2.3.1.41), encoded by HMPREF9398_RS10535 and HMPREF9398_RS10510.
- 3-Oxotetradecanoyl-[acyl-carrier protein] + H+ + NADPH ⇌ (R)-3-Hydroxytetradecanoyl-[acyl-carrier protein] + NADP+ in the cytosol. 3-oxoacyl-[acyl-carrier-protein] reductase (n-C14:0) (EC 1.1.1.100), encoded by HMPREF9398_RS10530.
- (R)-3-Hydroxytetradecanoyl-[acyl-carrier protein] → H2O + trans-Tetradec-2-enoyl-[acyl-carrier protein] in the cytosol. 3-hydroxyacyl-[acyl-carrier-protein] dehydratase (n-C14:0) (EC 4.2.1.59), no gene assigned.
- H+ + NADH + trans-Tetradec-2-enoyl-[acyl-carrier protein] → Myristoyl-ACP (n-C14:0ACP) + NAD+ in the cytosol. enoyl-[acyl-carrier-protein] reductase (NADH) (n-C14:0) (EC 1.3.1.9), no gene assigned.
- H+ + Malonyl-[acyl-carrier protein] + Myristoyl-ACP (n-C14:0ACP) → 3-Oxohexadecanoyl-[acyl-carrier protein] + acyl carrier protein + CO2 in the cytosol. 3-oxoacyl-[acyl-carrier-protein] synthase (n-C16:0) (EC 2.3.1.41), encoded by HMPREF9398_RS10535 and HMPREF9398_RS10510.
- 3-Oxohexadecanoyl-[acyl-carrier protein] + H+ + NADPH ⇌ R-3-hydroxypalmitoyl-[acyl-carrier protein] + NADP+ in the cytosol. 3-oxoacyl-[acyl-carrier-protein] reductase (n-C16:0) (EC 1.1.1.100), encoded by HMPREF9398_RS10530.
- R-3-hydroxypalmitoyl-[acyl-carrier protein] → H2O + trans-Hexadec-2-enoyl-[acyl-carrier protein] in the cytosol. 3-hydroxyacyl-[acyl-carrier-protein] dehydratase (n-C16:0) (EC 4.2.1.59), no gene assigned.
- H+ + NADH + trans-Hexadec-2-enoyl-[acyl-carrier protein] → NAD+ + Palmitoyl-ACP (n-C16:0ACP) in the cytosol. enoyl-[acyl-carrier-protein] reductase (NADH) (n-C16:0) (EC 1.3.1.9), no gene assigned.
- H+ + Malonyl-[acyl-carrier protein] + Palmitoyl-ACP (n-C16:0ACP) → 3-Oxooctadecanoyl-[acyl-carrier protein] + acyl carrier protein + CO2 in the cytosol. 3-oxoacyl-[acyl-carrier-protein] synthase (n-C18:0) (EC 2.3.1.41), encoded by HMPREF9398_RS10510 and HMPREF9398_RS10535.
- 3-Oxooctadecanoyl-[acyl-carrier protein] + H+ + NADPH ⇌ (R)-3-Hydroxyoctadecanoyl-[acyl-carrier protein] + NADP+ in the cytosol. 3-oxoacyl-[acyl-carrier-protein] reductase (n-C18:0) (EC 1.1.1.100), encoded by HMPREF9398_RS10530.
- (R)-3-Hydroxyoctadecanoyl-[acyl-carrier protein] → H2O + trans-octadec-2-enoyl-[acyl-carrier protein] in the cytosol. 3-hydroxyacyl-[acyl-carrier-protein] dehydratase (n-C18:0) (EC 4.2.1.59), no gene assigned.
- H+ + NADH + trans-octadec-2-enoyl-[acyl-carrier protein] → NAD+ + Octadecanoyl-ACP (n-C18:0ACP) in the cytosol. enoyl-[acyl-carrier-protein] reductase (NADH) (n-C18:0) (EC 1.3.1.9), no gene assigned.

Genes: HMPREF9398_RS10530, HMPREF9398_RS10510, HMPREF9398_RS10535, HMPREF9398_RS10570, WP_002893616.1